One subsystem of RA12 (SystemsBioinformatics/pub-data), a genome-scale metabolic model of Pseudomonas putida KT2440: 23 reactions and 33 genes.

reaction | equation | compartment | EC | gene rule | PMID
ATP:pyruvate,water phosphotransferase | H2O + ATP + Pyruvate <-> Orthophosphate + AMP + Phosphoenolpyruvate | system | 2.7.9.2 | PP_2082 | -
phosphate:oxaloacetate carboxy-lyase (adding phosphate;phosphoenolpyruvate-forming); | Orthophosphate + Oxaloacetate <-> H2O + CO2 + Phosphoenolpyruvate | system | 4.1.1.31 | PP_1505 | -
2-phospho-D-glycerate hydro-lyase (phosphoenolpyruvate-forming) | 2-Phospho-D-glycerate <-> H2O + Phosphoenolpyruvate | system | 4.2.1.11 | PP_1612 | -
Acetate:CoA ligase (AMP-forming) | ATP + CoA + Acetate <-> Diphosphate + AMP + Acetyl-CoA | system | 6.2.1.1 | PP_2213 or PP_4487 or PP_4702 | -
acetyl-CoA:phosphate acetyltransferase | Orthophosphate + Acetyl-CoA <-> CoA + Acetyl phosphate | system | 2.3.1.8 | PP_0774 | -
(S)-malate:NAD+ oxidoreductase | NAD+ + (S)-Malate <-> NADH + Oxaloacetate + H+ | system | 1.1.1.37, 1.1.1.299 | PP_0654 | -
O-phospho-L-serine phosphohydrolase | H2O + O-Phospho-L-serine <-> Orthophosphate + L-Serine | system | 3.1.3.3 | PP_4909 | -
5,10-Methylenetetrahydrofolate:glycine hydroxymethyltransferase | H2O + Glycine + 5,10-Methylenetetrahydrofolate <-> L-Serine + Tetrahydrofolate | system | 2.1.2.1 | PP_0322 or PP_0671 | -
5,10-methylenetetrahydromethanopterin:glycine hydroxymethyltransferase | L-Serine + 5,6,7,8-Tetrahydromethanopterin <-> H2O + Glycine + 5,10-Methylenetetrahydromethanopterin | system | 2.1.2.1 | PP_0322 or PP_0671 | -
methylamine:amicyanin oxidoreductase (deaminating) | H2O + Methylamine + 2 Amicyanin <-> Ammonia + Formaldehyde + 2 H+ + 2 Reduced amicyanin | system | 1.4.9.1 | PP_5602 | -
Formaldehyde:NAD+ oxidoreductase | H2O + NAD+ + Formaldehyde <-> NADH + Formate + H+ | system | 1.2.1.46 | PP_0328 | -
formate:NAD+ oxidoreductase | NAD+ + Formate <-> NADH + CO2 + H+ | system | 1.17.1.9 | PP_0489 or PP_2185 or PP_0490 or PP_2184 or PP_2186 or PP_0491 or PP_2183 | -
S-Formylglutathione hydrolase | H2O + S-Formylglutathione <-> Glutathione + Formate | system | 3.1.2.12 | PP_1617 | -
L-tyrosine carboxy-lyase (tyramine-forming) | L-Tyrosine <-> CO2 + Tyramine | system | 4.1.1.25, 4.1.1.28 | PP_2552 | -
D-Fructose-1,6-bisphosphate 1-phosphohydrolase | H2O + D-Fructose 1,6-bisphosphate <-> Orthophosphate + D-Fructose 6-phosphate | system | 3.1.3.11 | PP_5040 | -
D-fructose-1,6-bisphosphate D-glyceraldehyde-3-phosphate-lyase (glycerone-phosphate-forming) | D-Fructose 1,6-bisphosphate <-> Glycerone phosphate + D-Glyceraldehyde 3-phosphate | system | 4.1.2.13 | PP_4960 | -
D-Glycerate:NAD+ 2-oxidoreductase | NAD+ + D-Glycerate <-> NADH + H+ + Hydroxypyruvate | system | 1.1.1.26, 1.1.1.29, 1.1.1.81 | PP_0762 or PP_1261 | -
3-Phosphoserine:2-oxoglutarate aminotransferase | 2-Oxoglutarate + O-Phospho-L-serine <-> L-Glutamate + 3-Phosphonooxypyruvate | system | 2.6.1.52 | PP_1768 | -
3-Phospho-D-glycerate:NAD+ 2-oxidoreductase | NAD+ + 3-Phospho-D-glycerate <-> NADH + H+ + 3-Phosphonooxypyruvate | system | 1.1.1.95 | PP_2533 or PP_5155 | -
S-(hydroxymethyl)glutathione dehydrogenase | NAD+ + S-(Hydroxymethyl)glutathione <-> NADH + H+ + S-Formylglutathione | system | 1.1.1.284 | PP_1616 | -
(2R)-3-sulfolactate:NAD+ oxidoreductase | NAD+ + (2R)-3-Sulfolactate <-> NADH + H+ + 3-Sulfopyruvate | system | 1.1.1.37, 1.1.1.337 | PP_0654 | -
ATP:(R)-glycerate 2-phosphotransferase | ATP + D-Glycerate <-> ADP + 2-Phospho-D-glycerate | system | 2.7.1.165 | PP_3178 or PP_4300 | -
D-phosphoglycerate 2,3-phosphomutase | 2-Phospho-D-glycerate <-> 3-Phospho-D-glycerate | system | 5.4.2.11, 5.4.2.12 | PP_5056 | -

Subsystem: Methane metabolism